Pathway: Metabolic pathways - Halorhabdus tiamatea (part 1 of 4)
KEGG pathway hti01100
Organism: Halorhabdus tiamatea (Prokaryotes > Archaea > Methanobacteriota > Halorhabdus)
The steps and any description are KEGG's general ones. This genome's genes are matched to them by orthology.
Only part of this genome's gene assignments is listed here.
Class: Pathway map

Histidine biosynthesis, PRPP => histidine (module M00026, complete in this genome)
1) 5-Phospho-alpha-D-ribose 1-diphosphate <=> 1-(5-Phospho-D-ribosyl)-ATP. 1-(5-Phospho-D-ribosyl)-ATP + Diphosphate <=> ATP + 5-Phospho-alpha-D-ribose 1-diphosphate (R01071, EC 2.4.2.17). Catalysed by ATP phosphoribosyltransferase: HTIA_1522.
2) 1-(5-Phospho-D-ribosyl)-ATP <=> Phosphoribosyl-AMP. 1-(5-Phospho-D-ribosyl)-ATP + H2O <=> Phosphoribosyl-AMP + Diphosphate (R04035, EC 3.6.1.31). Catalysed by phosphoribosyl-ATP pyrophosphohydrolase: HTIA_1307.
3) Phosphoribosyl-AMP <=> 5-(5-Phospho-D-ribosylaminoformimino)-1-(5-phosphoribosyl)-imidazole-4-carboxamide. Phosphoribosyl-AMP + H2O <=> 5-(5-Phospho-D-ribosylaminoformimino)-1-(5-phosphoribosyl)-imidazole-4-carboxamide (R04037, EC 3.5.4.19). Catalysed by phosphoribosyl-AMP cyclohydrolase: HTIA_1330.
4) 5-(5-Phospho-D-ribosylaminoformimino)-1-(5-phosphoribosyl)-imidazole-4-carboxamide <=> N-(5'-Phospho-D-1'-ribulosylformimino)-5-amino-1-(5''-phospho-D-ribosyl)-4-imidazolecarboxamide (R04640, EC 5.3.1.16). Catalysed by phosphoribosylformimino-5-aminoimidazole carboxamide ribotide isomerase: HTIA_2089.
5) N-(5'-Phospho-D-1'-ribulosylformimino)-5-amino-1-(5''-phospho-D-ribosyl)-4-imidazolecarboxamide <=> D-erythro-1-(Imidazol-4-yl)glycerol 3-phosphate. N-(5'-Phospho-D-1'-ribulosylformimino)-5-amino-1-(5''-phospho-D-ribosyl)-4-imidazolecarboxamide + L-Glutamine <=> D-erythro-1-(Imidazol-4-yl)glycerol 3-phosphate + 1-(5'-Phosphoribosyl)-5-amino-4-imidazolecarboxamide + L-Glutamate (R04558, EC 4.3.2.10). Catalysed by imidazole glycerol-phosphate synthase subunit HisF: hisF (HTIA_0376); imidazole glycerol-phosphate synthase subunit HisH: HTIA_1337.
6) D-erythro-1-(Imidazol-4-yl)glycerol 3-phosphate <=> 3-(Imidazol-4-yl)-2-oxopropyl phosphate. D-erythro-1-(Imidazol-4-yl)glycerol 3-phosphate <=> 3-(Imidazol-4-yl)-2-oxopropyl phosphate + H2O (R03457, EC 4.2.1.19). Catalysed by imidazoleglycerol-phosphate dehydratase: HTIA_2087.
7) 3-(Imidazol-4-yl)-2-oxopropyl phosphate <=> L-Histidinol phosphate. L-Histidinol phosphate + 2-Oxoglutarate <=> 3-(Imidazol-4-yl)-2-oxopropyl phosphate + L-Glutamate (R03243, EC 2.6.1.9). Catalysed by histidinol-phosphate aminotransferase: hisC (HTIA_0542).
8) L-Histidinol phosphate <=> L-Histidinol. L-Histidinol phosphate + H2O <=> L-Histidinol + Orthophosphate (R03013, EC 3.1.3.15). Catalysed by histidinol-phosphatase (PHP family): HTIA_0495.
9) L-Histidinol <=> L-Histidinal. L-Histidinol + NAD+ <=> L-Histidinal + NADH + H+ (R03012, EC 1.1.1.23). Catalysed by histidinol dehydrogenase: HTIA_0291.
10) L-Histidinal <=> L-Histidine. L-Histidinal + H2O + NAD+ <=> L-Histidine + NADH + H+ (R01163, EC 1.1.1.23). Catalysed by histidinol dehydrogenase: HTIA_0291.

C5 isoprenoid biosynthesis, mevalonate pathway, archaea (module M00849, complete in this genome)
1) Acetyl-CoA <=> Acetoacetyl-CoA. 2 Acetyl-CoA <=> CoA + Acetoacetyl-CoA (R00238, EC 2.3.1.9). Catalysed by acetyl-CoA C-acetyltransferase: HTIA_0344.
2) Acetoacetyl-CoA + Acetyl-CoA <=> (S)-3-Hydroxy-3-methylglutaryl-CoA. (S)-3-Hydroxy-3-methylglutaryl-CoA + CoA <=> Acetyl-CoA + H2O + Acetoacetyl-CoA (R01978, EC 2.3.3.10). Catalysed by hydroxymethylglutaryl-CoA synthase: HTIA_2514.
3) (S)-3-Hydroxy-3-methylglutaryl-CoA <=> (R)-Mevalonate. (R)-Mevalonate + CoA + 2 NADP+ <=> (S)-3-Hydroxy-3-methylglutaryl-CoA + 2 NADPH + 2 H+ (R02082, EC 1.1.1.34). Catalysed by hydroxymethylglutaryl-CoA reductase (NADPH): HTIA_0459.
4) (R)-Mevalonate <=> (R)-5-Phosphomevalonate. ATP + (R)-Mevalonate <=> ADP + (R)-5-Phosphomevalonate (R02245, EC 2.7.1.36). Catalysed by mevalonate kinase: HTIA_1634.
5) (R)-5-Phosphomevalonate <=> trans-Anhydromevalonate 5-phosphate. (R)-5-Phosphomevalonate <=> trans-Anhydromevalonate 5-phosphate + H2O (R12894, EC 4.2.1.182). Catalysed by phosphomecalonate degydratase small subunit: HTIA_0363; phosphomecalonate degydratase large subunit: HTIA_0364.
6) trans-Anhydromevalonate 5-phosphate <=> Isopentenyl phosphate. trans-Anhydromevalonate 5-phosphate <=> Isopentenyl phosphate + CO2 (R12895, EC 4.1.1.126). Catalysed by flavin prenyltransferase: ubiX (HTIA_0362); anhydromevalonate phosphate decarboxylase: ubiD (HTIA_0365).
- Alternative to steps 5-6: (R)-5-Phosphomevalonate <=> Isopentenyl phosphate. (R)-5-Phosphomevalonate + ATP <=> Isopentenyl phosphate + ADP + Orthophosphate + CO2 (R10561, EC 4.1.1.99). Catalysed by phosphomevalonate decarboxylase: HTIA_0600.
7) From the product of step 3: (R)-Mevalonate <=> (R)-Mevalonate 3-phosphate. Reaction R10779.
8) (R)-Mevalonate 3-phosphate <=> (R)-Mevalonate 3,5-bisphosphate. Reaction R10780.
9) (R)-Mevalonate 3,5-bisphosphate <=> Isopentenyl phosphate. Reaction R10781.
10) Isopentenyl phosphate <=> Isopentenyl diphosphate. ATP + Isopentenyl phosphate <=> ADP + Isopentenyl diphosphate (R10093, EC 2.7.4.26). Catalysed by isopentenyl phosphate kinase: HTIA_1633.
11) Isopentenyl diphosphate <=> Dimethylallyl diphosphate (R01123, EC 5.3.3.2). Catalysed by isopentenyl-diphosphate Delta-isomerase: HTIA_0323.

Coenzyme A biosynthesis, archaea, 2-oxoisovalerate => 4-phosphopantoate => CoA (module M00914, complete in this genome)
1) 3-Methyl-2-oxobutanoic acid <=> 2-Dehydropantoate. 5,10-Methylenetetrahydrofolate + 3-Methyl-2-oxobutanoic acid + H2O <=> Tetrahydrofolate + 2-Dehydropantoate (R01226, EC 2.1.2.11). Catalysed by 3-methyl-2-oxobutanoate hydroxymethyltransferase: HTIA_0187.
2) 2-Dehydropantoate <=> (R)-Pantoate. (R)-Pantoate + NADP+ <=> 2-Dehydropantoate + NADPH + H+ (R02472, EC 1.1.1.169). Catalysed by 2-dehydropantoate 2-reductase: HTIA_0761.
3) (R)-Pantoate <=> (R)-4-Phosphopantoate. ATP + (R)-Pantoate <=> ADP + (R)-4-Phosphopantoate (R09378, EC 2.7.1.169). Catalysed by pantoate kinase: HTIA_2471.
4) (R)-4-Phosphopantoate <=> D-4'-Phosphopantothenate. ATP + (R)-4-Phosphopantoate + beta-Alanine <=> AMP + Diphosphate + D-4'-Phosphopantothenate (R09379, EC 6.3.2.36). Catalysed by 4-phosphopantoate---beta-alanine ligase: HTIA_2468.
5) D-4'-Phosphopantothenate <=> (R)-4'-Phosphopantothenoyl-L-cysteine. CTP + D-4'-Phosphopantothenate + L-Cysteine <=> CMP + Diphosphate + (R)-4'-Phosphopantothenoyl-L-cysteine (R04231, EC 6.3.2.5). Catalysed by phosphopantothenoylcysteine decarboxylase / phosphopantothenate---cysteine ligase: HTIA_2628.
6) (R)-4'-Phosphopantothenoyl-L-cysteine <=> Pantetheine 4'-phosphate. (R)-4'-Phosphopantothenoyl-L-cysteine <=> Pantetheine 4'-phosphate + CO2 (R03269, EC 4.1.1.36). Catalysed by phosphopantothenoylcysteine decarboxylase / phosphopantothenate---cysteine ligase: HTIA_2628.
7) Pantetheine 4'-phosphate <=> Dephospho-CoA. ATP + Pantetheine 4'-phosphate <=> Diphosphate + Dephospho-CoA (R03035, EC 2.7.7.3). Catalysed by pantetheine-phosphate adenylyltransferase: HTIA_0333.
8) Dephospho-CoA <=> CoA. GTP + Dephospho-CoA <=> GDP + CoA (R12608, EC 2.7.1.237). Catalysed by GTP-dependent dephospho-CoA kinase: HTIA_2044.

Valine/isoleucine biosynthesis, pyruvate => valine / 2-oxobutanoate => isoleucine (module M00019, complete in this genome)
1) Pyruvate <=> (S)-2-Acetolactate. (S)-2-Acetolactate + CO2 <=> 2 Pyruvate (R00226, EC 2.2.1.6). Catalysed by acetolactate synthase I/II/III large subunit: HTIA_0385; acetolactate synthase I/III small subunit: HTIA_0386.
2) (S)-2-Acetolactate <=> 3-Hydroxy-3-methyl-2-oxobutanoic acid (R05071, EC 1.1.1.86). Catalysed by ketol-acid reductoisomerase: HTIA_0387.
3) 3-Hydroxy-3-methyl-2-oxobutanoic acid => (R)-2,3-Dihydroxy-3-methylbutanoate. (R)-2,3-Dihydroxy-3-methylbutanoate + NADP+ <=> 3-Hydroxy-3-methyl-2-oxobutanoic acid + NADPH + H+ (R04440, EC 1.1.1.86). Catalysed by ketol-acid reductoisomerase: HTIA_0387.
- Alternative to steps 2-3: (S)-2-Acetolactate => (R)-2,3-Dihydroxy-3-methylbutanoate. (R)-2,3-Dihydroxy-3-methylbutanoate + NADP+ <=> (S)-2-Acetolactate + NADPH + H+ (R04439, EC 1.1.1.86). Catalysed by ketol-acid reductoisomerase: HTIA_0387.
4) (R)-2,3-Dihydroxy-3-methylbutanoate <=> 3-Methyl-2-oxobutanoic acid. Reaction R04441.
5) 3-Methyl-2-oxobutanoic acid <=> L-Valine. Reaction R01214.
6) New starting compound: 2-Oxobutanoate <=> (S)-2-Aceto-2-hydroxybutanoate. Pyruvate + 2-Oxobutanoate <=> (S)-2-Aceto-2-hydroxybutanoate + CO2 (R08648, EC 2.2.1.6). Catalysed by acetolactate synthase I/II/III large subunit: HTIA_0385; acetolactate synthase I/III small subunit: HTIA_0386.
7) (S)-2-Aceto-2-hydroxybutanoate <=> (R)-3-Hydroxy-3-methyl-2-oxopentanoate (R05069, EC 1.1.1.86). Catalysed by ketol-acid reductoisomerase: HTIA_0387.
8) (R)-3-Hydroxy-3-methyl-2-oxopentanoate => (R)-2,3-Dihydroxy-3-methylpentanoate. (R)-2,3-Dihydroxy-3-methylpentanoate + NADP+ <=> (R)-3-Hydroxy-3-methyl-2-oxopentanoate + NADPH + H+ (R05068, EC 1.1.1.86). Catalysed by ketol-acid reductoisomerase: HTIA_0387.
9) (R)-2,3-Dihydroxy-3-methylpentanoate <=> (S)-3-Methyl-2-oxopentanoic acid. Reaction R05070.
10) (S)-3-Methyl-2-oxopentanoic acid <=> L-Isoleucine. Reaction R02199.

De novo pyrimidine biosynthesis, glutamine (+ PRPP) => UMP (module M00051, complete in this genome)
1) L-Glutamine <=> Carbamoyl phosphate. 2 ATP + L-Glutamine + HCO3- + H2O <=> 2 ADP + Orthophosphate + L-Glutamate + Carbamoyl phosphate (R00575, EC 6.3.5.5). Catalysed by carbamoyl-phosphate synthase large subunit: carB (HTIA_0028); carbamoyl-phosphate synthase small subunit: HTIA_0325.
2) Carbamoyl phosphate <=> N-Carbamoyl-L-aspartate. Carbamoyl phosphate + L-Aspartate <=> Orthophosphate + N-Carbamoyl-L-aspartate (R01397, EC 2.1.3.2). Catalysed by aspartate carbamoyltransferase catalytic subunit: HTIA_2670; aspartate carbamoyltransferase regulatory subunit: HTIA_2669.
3) N-Carbamoyl-L-aspartate <=> (S)-Dihydroorotate. (S)-Dihydroorotate + H2O <=> N-Carbamoyl-L-aspartate (R01993, EC 3.5.2.3). Catalysed by dihydroorotase: HTIA_0829.
4) (S)-Dihydroorotate <=> Orotate. (S)-Dihydroorotate + Quinone <=> Orotate + Hydroquinone (R01868, EC 1.3.5.2). Catalysed by dihydroorotate dehydrogenase: HTIA_1382.
5) Orotate + 5-Phospho-alpha-D-ribose 1-diphosphate <=> Orotidine 5'-phosphate. Orotidine 5'-phosphate + Diphosphate <=> Orotate + 5-Phospho-alpha-D-ribose 1-diphosphate (R01870, EC 2.4.2.10). Catalysed by orotate phosphoribosyltransferase: HTIA_1327.
6) Orotidine 5'-phosphate <=> UMP. Orotidine 5'-phosphate <=> UMP + CO2 (R00965, EC 4.1.1.23). Catalysed by orotidine-5'-phosphate decarboxylase: HTIA_0777.

Glycolysis, core module involving three-carbon compounds (module M00002, complete in this genome)
1) Glycerone phosphate <=> D-Glyceraldehyde 3-phosphate. D-Glyceraldehyde 3-phosphate <=> Glycerone phosphate (R01015, EC 5.3.1.1). Catalysed by triosephosphate isomerase (TIM): HTIA_0536, HTIA_0714.
2) D-Glyceraldehyde 3-phosphate <=> 3-Phospho-D-glyceroyl phosphate. D-Glyceraldehyde 3-phosphate + Orthophosphate + NAD+ <=> 3-Phospho-D-glyceroyl phosphate + NADH + H+ (R01061, EC 1.2.1.12). Catalysed by glyceraldehyde 3-phosphate dehydrogenase (phosphorylating): HTIA_2318.
3) 3-Phospho-D-glyceroyl phosphate <=> 3-Phospho-D-glycerate. ATP + 3-Phospho-D-glycerate <=> ADP + 3-Phospho-D-glyceroyl phosphate (R01512, EC 2.7.2.3). Catalysed by phosphoglycerate kinase: HTIA_2319.
4) 3-Phospho-D-glycerate <=> 2-Phospho-D-glycerate. 2-Phospho-D-glycerate <=> 3-Phospho-D-glycerate (R01518, EC 5.4.2.12). Catalysed by 2,3-bisphosphoglycerate-independent phosphoglycerate mutase: HTIA_1461.
5) 2-Phospho-D-glycerate <=> Phosphoenolpyruvate. 2-Phospho-D-glycerate <=> Phosphoenolpyruvate + H2O (R00658, EC 4.2.1.11). Catalysed by enolase 1/2/3: HTIA_2275.
6) Phosphoenolpyruvate <=> Pyruvate. ATP + Pyruvate <=> ADP + Phosphoenolpyruvate (R00200, EC 2.7.1.40). Catalysed by pyruvate kinase: HTIA_1563.

F420 biosynthesis, archaea (module M00378, complete in this genome)
1) 5-Amino-6-(1-D-ribitylamino)uracil <=> 5-Amino-5-(4-hydroxybenzyl)-6-(D-ribitylimino)-5,6-dihydrouracil. 5-Amino-6-(1-D-ribitylamino)uracil + L-Tyrosine + S-Adenosyl-L-methionine <=> 5-Amino-5-(4-hydroxybenzyl)-6-(D-ribitylimino)-5,6-dihydrouracil + Iminoglycine + L-Methionine + 5'-Deoxyadenosine (R12161, EC 2.5.1.147). Catalysed by 5-amino-6-(D-ribitylamino)uracil---L-tyrosine 4-hydroxyphenyl transferase: HTIA_1198.
2) 5-Amino-5-(4-hydroxybenzyl)-6-(D-ribitylimino)-5,6-dihydrouracil <=> 7,8-Didemethyl-8-hydroxy-5-deazariboflavin. 5-Amino-5-(4-hydroxybenzyl)-6-(D-ribitylimino)-5,6-dihydrouracil + S-Adenosyl-L-methionine <=> 7,8-Didemethyl-8-hydroxy-5-deazariboflavin + Ammonia + L-Methionine + 5'-Deoxyadenosine (R12162, EC 4.3.1.32). Catalysed by 7,8-didemethyl-8-hydroxy-5-deazariboflavin synthase: HTIA_1196.
3) New starting compound: (2S)-2-Phospholactate <=> (2S)-Lactyl-2-diphospho-5'-guanosine. (2S)-2-Phospholactate + GTP <=> (2S)-Lactyl-2-diphospho-5'-guanosine + Diphosphate (R09397, EC 2.7.7.68). Catalysed by 2-phospho-L-lactate/phosphoenolpyruvate guanylyltransferase: HTIA_1195.
4) (2S)-Lactyl-2-diphospho-5'-guanosine + 7,8-Didemethyl-8-hydroxy-5-deazariboflavin <=> Coenzyme F420-0. 7,8-Didemethyl-8-hydroxy-5-deazariboflavin + (2S)-Lactyl-2-diphospho-5'-guanosine <=> Coenzyme F420-0 + GMP (R09398, EC 2.7.8.28). Catalysed by LPPG:FO 2-phospho-L-lactate transferase: HTIA_0655.
5) Coenzyme F420-0 <=> Coenzyme F420-1. Coenzyme F420-0 + GTP + L-Glutamate <=> Coenzyme F420-1 + GDP + Orthophosphate (R09399, EC 6.3.2.31). Catalysed by coenzyme F420-0:L-glutamate ligase / coenzyme F420-1:gamma-L-glutamate ligase: HTIA_1289.
6) Coenzyme F420-1 <=> Coenzyme F420. Coenzyme F420-1 + GTP + L-Glutamate <=> Coenzyme F420 + GDP + Orthophosphate (R09400, EC 6.3.2.34). Catalysed by coenzyme F420-0:L-glutamate ligase / coenzyme F420-1:gamma-L-glutamate ligase: HTIA_1289.

Bacterioruberin biosynthesis, archaea, lycopene => bacterioruberin (module M01041, complete in this genome)
1) Lycopene <=> Dihydroisopentenyldehydrorhodopin. Dimethylallyl diphosphate + Lycopene + H2O <=> Dihydroisopentenyldehydrorhodopin + Diphosphate (R12285, EC 2.5.1.150). Catalysed by lycopene elongase/hydratase (dihydrobisanhydrobacterioruberin-forming): HTIA_2107.
2) Dihydroisopentenyldehydrorhodopin <=> Isopentenyldehydrorhodopin. Dihydroisopentenyldehydrorhodopin + Acceptor <=> Isopentenyldehydrorhodopin + Reduced acceptor (R12708, EC 1.3.99.37). Catalysed by 1-hydroxy-2-isopentenylcarotenoid 3,4-desaturase: HTIA_2106.
3) Isopentenyldehydrorhodopin <=> Dihydrobisanhydrobacterioruberin. Dimethylallyl diphosphate + Isopentenyldehydrorhodopin + H2O <=> Dihydrobisanhydrobacterioruberin + Diphosphate (R12286, EC 2.5.1.150). Catalysed by lycopene elongase/hydratase (dihydrobisanhydrobacterioruberin-forming): HTIA_2107.
4) Dihydrobisanhydrobacterioruberin <=> Bisanhydrobacterioruberin. Dihydrobisanhydrobacterioruberin + Acceptor <=> Bisanhydrobacterioruberin + Reduced acceptor (R12709, EC 1.3.99.37). Catalysed by 1-hydroxy-2-isopentenylcarotenoid 3,4-desaturase: HTIA_2106.
5) Bisanhydrobacterioruberin <=> Monoanhydrobacterioruberin. Monoanhydrobacterioruberin <=> Bisanhydrobacterioruberin + H2O (R12712, EC 4.2.1.161). Catalysed by bisanhydrobacterioruberin hydratase: HTIA_2108.
6) Monoanhydrobacterioruberin <=> Bacterioruberin. Bacterioruberin <=> Monoanhydrobacterioruberin + H2O (R12711, EC 4.2.1.161). Catalysed by bisanhydrobacterioruberin hydratase: HTIA_2108.

Tryptophan biosynthesis, chorismate => tryptophan (module M00023, complete in this genome)
1) Chorismate <=> Anthranilate. Chorismate + Ammonia <=> Anthranilate + Pyruvate + H2O (R00985, EC 4.1.3.27). Catalysed by anthranilate synthase component I: HTIA_1178; anthranilate synthase component II: HTIA_1179, HTIA_2257. Alternatively: Chorismate + L-Glutamine <=> Anthranilate + Pyruvate + L-Glutamate (R00986, EC 4.1.3.27). Catalysed by anthranilate synthase component I: HTIA_1178; anthranilate synthase component II: HTIA_1179, HTIA_2257.
2) Anthranilate <=> N-(5-Phospho-D-ribosyl)anthranilate. Reaction R01073.
3) N-(5-Phospho-D-ribosyl)anthranilate <=> 1-(2-Carboxyphenylamino)-1-deoxy-D-ribulose 5-phosphate (R03509, EC 5.3.1.24). Catalysed by phosphoribosylanthranilate isomerase: HTIA_1177.
4) 1-(2-Carboxyphenylamino)-1-deoxy-D-ribulose 5-phosphate <=> Indoleglycerol phosphate. 1-(2-Carboxyphenylamino)-1-deoxy-D-ribulose 5-phosphate <=> Indoleglycerol phosphate + CO2 + H2O (R03508, EC 4.1.1.48). Catalysed by indole-3-glycerol phosphate synthase: HTIA_1093.
5) Indoleglycerol phosphate <=> L-Tryptophan. L-Serine + Indoleglycerol phosphate <=> L-Tryptophan + D-Glyceraldehyde 3-phosphate + H2O (R02722, EC 4.2.1.20). Catalysed by tryptophan synthase alpha chain: HTIA_1095; tryptophan synthase beta chain: HTIA_1094.

Pyrimidine ribonucleotide biosynthesis, UMP => UDP/UTP,CDP/CTP (module M00052, complete in this genome)
1) UMP <=> UDP. ATP + UMP <=> ADP + UDP (R00158, EC 2.7.4.22). Catalysed by uridylate kinase: HTIA_1684.
2) UDP <=> UTP. ATP + UDP <=> ADP + UTP (R00156, EC 2.7.4.6). Catalysed by nucleoside-diphosphate kinase: HTIA_0650.
3) UTP <=> CTP. ATP + UTP + Ammonia <=> ADP + Orthophosphate + CTP (R00571, EC 6.3.4.2). Catalysed by CTP synthase: HTIA_0314. Alternatively: ATP + UTP + L-Glutamine + H2O <=> ADP + Orthophosphate + CTP + L-Glutamate (R00573, EC 6.3.4.2). Catalysed by CTP synthase: HTIA_0314.
4) CTP <=> CDP. ATP + CDP <=> ADP + CTP (R00570, EC 2.7.4.6). Catalysed by nucleoside-diphosphate kinase: HTIA_0650.

Ornithine biosynthesis, mediated by LysW, glutamate => ornithine (module M00763, complete in this genome)
1) L-Glutamate <=> LysW-L-glutamate. L-Glutamate + alpha-Aminoadipate carrier protein LysW + ATP <=> LysW-L-glutamate + ADP + Orthophosphate (R10929, EC 6.3.2.60). Catalysed by glutamate---[amino group carrier protein] ligase: HTIA_1539.
2) LysW-L-glutamate <=> LysW-L-glutamyl 5-phosphate. LysW-L-glutamate + ATP <=> LysW-L-glutamyl 5-phosphate + ADP (R10930, EC 2.7.2.19). Catalysed by [amino group carrier protein]-L-2-aminoadipate/L-glutamate 6-kinase: HTIA_1541.
3) LysW-L-glutamyl 5-phosphate <=> LysW-L-glutamate 5-semialdehyde. LysW-L-glutamyl 5-phosphate + NADPH + H+ <=> LysW-L-glutamate 5-semialdehyde + NADP+ + Orthophosphate (R10931, EC 1.2.1.106). Catalysed by [amino group carrier protein]-6-phospho-L-2-aminoadipate/5-phospho-L-glutamate reductase: HTIA_1540.
4) LysW-L-glutamate 5-semialdehyde <=> LysW-L-ornithine. LysW-L-glutamate 5-semialdehyde + L-Glutamate <=> LysW-L-ornithine + 2-Oxoglutarate (R10932, EC 2.6.1.-). Catalysed by [amino-group carrier protein]-gamma-(L-lysyl/L-ornithyl)-L-glutamate aminotransferase: HTIA_1542.
5) LysW-L-ornithine <=> L-Ornithine. LysW-L-ornithine + H2O <=> L-Ornithine + alpha-Aminoadipate carrier protein LysW (R10933, EC 3.5.1.132). Catalysed by [amino group carrier protein]-lysine/ornithine hydrolase: HTIA_1543.

Adenine ribonucleotide biosynthesis, IMP => ADP,ATP (module M00049, complete in this genome)
1) IMP <=> N6-(1,2-Dicarboxyethyl)-AMP. GTP + IMP + L-Aspartate <=> GDP + Orthophosphate + N6-(1,2-Dicarboxyethyl)-AMP (R01135, EC 6.3.4.4). Catalysed by adenylosuccinate synthase: HTIA_0006.
2) N6-(1,2-Dicarboxyethyl)-AMP <=> AMP. N6-(1,2-Dicarboxyethyl)-AMP <=> Fumarate + AMP (R01083, EC 4.3.2.2). Catalysed by adenylosuccinate lyase: HTIA_0399.
3) AMP <=> ADP. ATP + AMP <=> 2 ADP (R00127, EC 2.7.4.3). Catalysed by adenylate kinase: HTIA_1925; adenylate kinase: HTIA_0541.
4) ADP <=> ATP. ATP + NDP <=> ADP + Nucleoside triphosphate (R00331, EC 2.7.4.6). Catalysed by nucleoside-diphosphate kinase: HTIA_0650.

Isoleucine biosynthesis, pyruvate => 2-oxobutanoate (module M00535, complete in this genome)
1) Pyruvate <=> (R)-2-Methylmalate. Acetyl-CoA + Pyruvate + H2O <=> (R)-2-Methylmalate + CoA (R07399, EC 2.3.3.21). Catalysed by (R)-citramalate synthase: leuA (HTIA_2159).
2) (R)-2-Methylmalate <=> 2-Methylmaleate. (R)-2-Methylmalate <=> 2-Methylmaleate + H2O (R03896, EC 4.2.1.35). Catalysed by 3-isopropylmalate/(R)-2-methylmalate dehydratase large subunit: leuC (HTIA_0388); 3-isopropylmalate/(R)-2-methylmalate dehydratase small subunit: leuD (HTIA_0389).
3) 2-Methylmaleate <=> D-erythro-3-Methylmalate. 2-Methylmaleate + H2O <=> D-erythro-3-Methylmalate (R03898, EC 4.2.1.35). Catalysed by 3-isopropylmalate/(R)-2-methylmalate dehydratase large subunit: leuC; 3-isopropylmalate/(R)-2-methylmalate dehydratase small subunit: leuD.
4) D-erythro-3-Methylmalate <=> 2-Oxobutanoate. 2-Oxobutanoate + CO2 + NADH + H+ <=> D-erythro-3-Methylmalate + NAD+ (R00994, EC 1.1.1.85). Catalysed by 3-isopropylmalate dehydrogenase: HTIA_0398.

Leucine biosynthesis, 2-oxoisovalerate => 2-oxoisocaproate (module M00432, complete in this genome)
1) 3-Methyl-2-oxobutanoic acid + Acetyl-CoA <=> alpha-Isopropylmalate. alpha-Isopropylmalate + CoA <=> Acetyl-CoA + 3-Methyl-2-oxobutanoic acid + H2O (R01213, EC 2.3.3.13). Catalysed by 2-isopropylmalate synthase: HTIA_0383.
2) alpha-Isopropylmalate => (2R,3S)-3-Isopropylmalate. alpha-Isopropylmalate <=> 2-Isopropylmaleate + H2O (R03968, EC 4.2.1.33). Catalysed by 3-isopropylmalate/(R)-2-methylmalate dehydratase large subunit: leuC; 3-isopropylmalate/(R)-2-methylmalate dehydratase small subunit: leuD. Then: (2R,3S)-3-Isopropylmalate <=> 2-Isopropylmaleate + H2O (R04001, EC 4.2.1.33). Catalysed by 3-isopropylmalate/(R)-2-methylmalate dehydratase large subunit: leuC; 3-isopropylmalate/(R)-2-methylmalate dehydratase small subunit: leuD.
3) (2R,3S)-3-Isopropylmalate <=> 4-Methyl-2-oxopentanoate. (2R,3S)-3-Isopropylmalate + NAD+ <=> (2S)-2-Isopropyl-3-oxosuccinate + NADH + H+ (R04426, EC 1.1.1.85). Catalysed by 3-isopropylmalate dehydrogenase: HTIA_0398. Then: 4-Methyl-2-oxopentanoate + CO2 <=> (2S)-2-Isopropyl-3-oxosuccinate (R01652). Non-enzymatic.

UDP-GlcNAc biosynthesis, prokaryotes, Fru-6P => UDP-GlcNAc (module M00909, complete in this genome)
1) D-Fructose 6-phosphate <=> D-Glucosamine 6-phosphate. L-Glutamine + D-Fructose 6-phosphate <=> L-Glutamate + D-Glucosamine 6-phosphate (R00768, EC 2.6.1.16). Catalysed by glutamine---fructose-6-phosphate transaminase (isomerizing): HTIA_0856.
2) D-Glucosamine 6-phosphate <=> alpha-D-Glucosamine 1-phosphate. alpha-D-Glucosamine 1-phosphate <=> D-Glucosamine 6-phosphate (R02060, EC 5.4.2.10). Catalysed by phosphoglucosamine mutase: HTIA_1996.
3) alpha-D-Glucosamine 1-phosphate <=> N-Acetyl-alpha-D-glucosamine 1-phosphate. Acetyl-CoA + alpha-D-Glucosamine 1-phosphate <=> CoA + N-Acetyl-alpha-D-glucosamine 1-phosphate (R05332, EC 2.3.1.157). Catalysed by UDP-N-acetylglucosamine diphosphorylase / glucose-1-phosphate thymidylyltransferase / UDP-N-acetylgalactosamine diphosphorylase / glucosamine-1-phosphate N-acetyltransferase / galactosamine-1-phosphate N-acetyltransferase: HTIA_2588.
4) N-Acetyl-alpha-D-glucosamine 1-phosphate <=> UDP-N-acetyl-alpha-D-glucosamine. UTP + N-Acetyl-alpha-D-glucosamine 1-phosphate <=> Diphosphate + UDP-N-acetyl-alpha-D-glucosamine (R00416, EC 2.7.7.23). Catalysed by UDP-N-acetylglucosamine diphosphorylase / glucose-1-phosphate thymidylyltransferase / UDP-N-acetylgalactosamine diphosphorylase / glucosamine-1-phosphate N-acetyltransferase / galactosamine-1-phosphate N-acetyltransferase: HTIA_2588.

C10-C20 isoprenoid biosynthesis, bacteria (module M00364, complete in this genome)
1) Dimethylallyl diphosphate + Isopentenyl diphosphate <=> Geranyl diphosphate. Dimethylallyl diphosphate + Isopentenyl diphosphate <=> Diphosphate + Geranyl diphosphate (R01658, EC 2.5.1.1). Catalysed by geranylgeranyl diphosphate synthase, type I: HTIA_1616.
2) Geranyl diphosphate + Isopentenyl diphosphate <=> trans,trans-Farnesyl diphosphate. Geranyl diphosphate + Isopentenyl diphosphate <=> Diphosphate + trans,trans-Farnesyl diphosphate (R02003, EC 2.5.1.10). Catalysed by geranylgeranyl diphosphate synthase, type I: HTIA_1616.
3) trans,trans-Farnesyl diphosphate + Isopentenyl diphosphate <=> Geranylgeranyl diphosphate. trans,trans-Farnesyl diphosphate + Isopentenyl diphosphate <=> Diphosphate + Geranylgeranyl diphosphate (R02061, EC 2.5.1.29). Catalysed by geranylgeranyl diphosphate synthase, type I: HTIA_1616.

Pentose phosphate pathway, non-oxidative phase, fructose-6P => ribose-5P (module M00007, complete in this genome)
1) D-Fructose 6-phosphate + D-Glyceraldehyde 3-phosphate <=> D-Erythrose 4-phosphate + D-Xylulose 5-phosphate. Reaction R01067.
2) D-Erythrose 4-phosphate + D-Fructose 6-phosphate <=> Sedoheptulose 7-phosphate + D-Glyceraldehyde 3-phosphate. Sedoheptulose 7-phosphate + D-Glyceraldehyde 3-phosphate <=> D-Erythrose 4-phosphate + D-Fructose 6-phosphate (R08575, EC 2.2.1.2). Catalysed by transaldolase: HTIA_0717.
3) Sedoheptulose 7-phosphate + D-Glyceraldehyde 3-phosphate <=> D-Ribose 5-phosphate + D-Xylulose 5-phosphate. Reaction R01641.
4) D-Xylulose 5-phosphate <=> D-Ribulose 5-phosphate. D-Ribulose 5-phosphate <=> D-Xylulose 5-phosphate (R01529, EC 5.1.3.1). Catalysed by ribulose-phosphate 3-epimerase: HTIA_0711.
5) D-Ribulose 5-phosphate <=> D-Ribose 5-phosphate. D-Ribose 5-phosphate <=> D-Ribulose 5-phosphate (R01056, EC 5.3.1.6). Catalysed by ribose 5-phosphate isomerase A: HTIA_0710.

Proline biosynthesis, glutamate => proline (module M00015, complete in this genome)
1) L-Glutamate <=> L-Glutamyl 5-phosphate. ATP + L-Glutamate <=> ADP + L-Glutamyl 5-phosphate (R00239, EC 2.7.2.11). Catalysed by glutamate 5-kinase: HTIA_1249.
2) L-Glutamyl 5-phosphate <=> L-Glutamate 5-semialdehyde. L-Glutamate 5-semialdehyde + Orthophosphate + NADP+ <=> L-Glutamyl 5-phosphate + NADPH + H+ (R03313, EC 1.2.1.41). Catalysed by glutamate-5-semialdehyde dehydrogenase: HTIA_1248.
3) L-Glutamate 5-semialdehyde <=> (S)-1-Pyrroline-5-carboxylate. L-Glutamate 5-semialdehyde <=> (S)-1-Pyrroline-5-carboxylate + H2O (R03314). Non-enzymatic.
4) (S)-1-Pyrroline-5-carboxylate <=> L-Proline. L-Proline + NADP+ <=> (S)-1-Pyrroline-5-carboxylate + NADPH + H+ (R01251, EC 1.5.1.2). Catalysed by pyrroline-5-carboxylate reductase: HTIA_1251.

Arginine biosynthesis, ornithine => arginine (module M00844, complete in this genome)
1) Carbamoyl phosphate + L-Ornithine <=> L-Citrulline. Carbamoyl phosphate + L-Ornithine <=> Orthophosphate + L-Citrulline (R01398, EC 2.1.3.3). Catalysed by ornithine carbamoyltransferase: HTIA_1544.
2) L-Citrulline + L-Aspartate <=> N-(L-Arginino)succinate. ATP + L-Citrulline + L-Aspartate <=> AMP + Diphosphate + N-(L-Arginino)succinate (R01954, EC 6.3.4.5). Catalysed by argininosuccinate synthase: HTIA_1536.
3) N-(L-Arginino)succinate <=> L-Arginine + Fumarate. N-(L-Arginino)succinate <=> Fumarate + L-Arginine (R01086, EC 4.3.2.1). Catalysed by argininosuccinate lyase: HTIA_1537.

De novo purine biosynthesis, PRPP + glutamine => IMP (module M00048, partly present)
1) 5-Phospho-alpha-D-ribose 1-diphosphate + L-Glutamine <=> 5-Phosphoribosylamine. 5-Phosphoribosylamine + Diphosphate + L-Glutamate <=> L-Glutamine + 5-Phospho-alpha-D-ribose 1-diphosphate + H2O (R01072, EC 2.4.2.14). Catalysed by amidophosphoribosyltransferase: HTIA_0587.
2) 5-Phosphoribosylamine <=> 5'-Phosphoribosylglycinamide. ATP + 5-Phosphoribosylamine + Glycine <=> ADP + Orthophosphate + 5'-Phosphoribosylglycinamide (R04144, EC 6.3.4.13). Catalysed by phosphoribosylamine---glycine ligase: HTIA_2683.
3) 5'-Phosphoribosylglycinamide <=> 5'-Phosphoribosyl-N-formylglycinamide. 10-Formyltetrahydrofolate + 5'-Phosphoribosylglycinamide <=> Tetrahydrofolate + 5'-Phosphoribosyl-N-formylglycinamide (R04325, EC 2.1.2.2). Catalysed by phosphoribosylglycinamide/phosphoribosylaminoimidazolecarboxamide formyltransferase: HTIA_0346.
4) 5'-Phosphoribosyl-N-formylglycinamide <=> 2-(Formamido)-N1-(5'-phosphoribosyl)acetamidine. ATP + 5'-Phosphoribosyl-N-formylglycinamide + L-Glutamine + H2O <=> ADP + Orthophosphate + 2-(Formamido)-N1-(5'-phosphoribosyl)acetamidine + L-Glutamate (R04463, EC 6.3.5.3). Catalysed by phosphoribosylformylglycinamidine synthase subunit PurS: purS (HTIA_2015); phosphoribosylformylglycinamidine synthase subunit PurQ / glutaminase: purQ (HTIA_2014); phosphoribosylformylglycinamidine synthase subunit PurL: HTIA_0380.
5) 2-(Formamido)-N1-(5'-phosphoribosyl)acetamidine <=> Aminoimidazole ribotide. ATP + 2-(Formamido)-N1-(5'-phosphoribosyl)acetamidine <=> ADP + Orthophosphate + Aminoimidazole ribotide (R04208, EC 6.3.3.1). Catalysed by phosphoribosylformylglycinamidine cyclo-ligase: HTIA_0309.
6) Aminoimidazole ribotide <=> 5-Carboxyamino-1-(5-phospho-D-ribosyl)imidazole. ATP + Aminoimidazole ribotide + HCO3- <=> ADP + Orthophosphate + 5-Carboxyamino-1-(5-phospho-D-ribosyl)imidazole (R07404, EC 6.3.4.18). Catalysed by 5-(carboxyamino)imidazole ribonucleotide synthase: HTIA_0619.
7) 5-Carboxyamino-1-(5-phospho-D-ribosyl)imidazole <=> 1-(5-Phospho-D-ribosyl)-5-amino-4-imidazolecarboxylate (R07405, EC 5.4.99.18). Catalysed by 5-(carboxyamino)imidazole ribonucleotide mutase: HTIA_0618.
8) 1-(5-Phospho-D-ribosyl)-5-amino-4-imidazolecarboxylate <=> 1-(5'-Phosphoribosyl)-5-amino-4-(N-succinocarboxamide)-imidazole. ATP + 1-(5-Phospho-D-ribosyl)-5-amino-4-imidazolecarboxylate + L-Aspartate <=> ADP + Orthophosphate + 1-(5'-Phosphoribosyl)-5-amino-4-(N-succinocarboxamide)-imidazole (R04591, EC 6.3.2.6). Catalysed by phosphoribosylaminoimidazole-succinocarboxamide synthase: HTIA_2030.
9) 1-(5'-Phosphoribosyl)-5-amino-4-(N-succinocarboxamide)-imidazole <=> 1-(5'-Phosphoribosyl)-5-amino-4-imidazolecarboxamide. 1-(5'-Phosphoribosyl)-5-amino-4-(N-succinocarboxamide)-imidazole <=> Fumarate + 1-(5'-Phosphoribosyl)-5-amino-4-imidazolecarboxamide (R04559, EC 4.3.2.2). Catalysed by adenylosuccinate lyase: HTIA_0399.
10) 1-(5'-Phosphoribosyl)-5-amino-4-imidazolecarboxamide <=> 1-(5'-Phosphoribosyl)-5-formamido-4-imidazolecarboxamide. 10-Formyltetrahydrofolate + 1-(5'-Phosphoribosyl)-5-amino-4-imidazolecarboxamide <=> Tetrahydrofolate + 1-(5'-Phosphoribosyl)-5-formamido-4-imidazolecarboxamide (R04560, EC 2.1.2.3). Catalysed by phosphoribosylglycinamide/phosphoribosylaminoimidazolecarboxamide formyltransferase: HTIA_0346.
11) 1-(5'-Phosphoribosyl)-5-formamido-4-imidazolecarboxamide <=> IMP. Reaction R01127.

Heme biosynthesis, plants and bacteria, glutamate => heme (module M00121, partly present)
1) L-Glutamate <=> L-Glutamyl-tRNA(Glu). tRNA(Glu) + L-Glutamate + ATP <=> L-Glutamyl-tRNA(Glu) + Diphosphate + AMP (R05578, EC 6.1.1.17). Catalysed by glutamyl-tRNA synthetase: HTIA_1629.
2) L-Glutamyl-tRNA(Glu) <=> (S)-4-Amino-5-oxopentanoate. L-Glutamyl-tRNA(Glu) + NADPH + H+ <=> (S)-4-Amino-5-oxopentanoate + tRNA(Glu) + NADP+ (R04109, EC 1.2.1.70). Catalysed by glutamyl-tRNA reductase: HTIA_2730.
